Cardiolipin Biosynthesis CL(i-12:0/a-17:0/i-14:0/a-17:0) (SMP0050238, PW051146)

Organism: Homo sapiens
Category: Disease

Summary:
Cardiolipin (CL) is an important component of the inner mitochondrial membrane where it constitutes about 20% of the total lipid composition. It is essential for the optimal function of numerous enzymes that are involved in mitochondrial energy metabolism. (Wikipedia) Cardiolipin biosynthesis occurs mainly in the mitochondria, but there also exists an alternative synthesis route for CDP-diacylglycerol that takes place in the endoplasmic reticulum. This second route may supplement this pathway. All membrane-localized enzymes are coloured dark green in the image. First, dihydroxyacetone phosphate (or glycerone phosphate) from glycolysis is used by the cytosolic enzyme glycerol-3-phosphate dehydrogenase [NAD(+)] to synthesize sn-glycerol 3-phosphate. Second, the mitochondrial outer membrane enzyme glycerol-3-phosphate acyltransferase esterifies an acyl-group to the sn-1 position of sn-glycerol 3-phosphate to form 1-acyl-sn-glycerol 3-phosphate (lysophosphatidic acid or LPA). Third, the enzyme 1-acyl-sn-glycerol-3-phosphate acyltransferase converts LPA into phosphatidic acid (PA or 1,2-diacyl-sn-glycerol 3-phosphate) by esterifying an acyl-group to the sn-2 position of the glycerol backbone. PA is then transferred to the inner mitochondrial membrane to continue cardiolipin synthesis. Fourth, magnesium-dependent phosphatidate cytidylyltransferase catalyzes the conversion of PA into CDP-diacylglycerol. Fifth, CDP-diacylglycerol--glycerol-3-phosphate 3-phosphatidyltransferase synthesizes phosphatidylglycerophosphate (PGP). Sixth, phosphatidylglycerophosphatase and protein-tyrosine phosphatase dephosphorylates PGP to form phosphatidylglycerol (PG). Last, cardiolipin synthase catalyzes the synthesis of cardiolipin by transferring a phosphatidyl group from a second CDP-diacylglycerol to PG. It requires a divalent metal cation cofactor. Newly synthesized cardiolipins undergo remodeling, a process carried out by the enzyme tafazzin. A mutated tafazzin gene disrupts this post-synthetic remodeling and causes Barth syndrome (BTHS), an X-linked human disease (PMID: 16973164). BTHS patients seem to lack acyl specificity and consequently, many potential cardiolipin species can exist (PMID: 16226238).

Proteins:
Phosphatidate cytidylyltransferase 2 (CDS2, O95674); Cardiolipin synthase (CRLS1, Q9UJA2); CDP-diacylglycerol--glycerol-3-phosphate 3-phosphatidyltransferase, mitochondrial (PGS1, Q32NB8); Glycerol-3-phosphate acyltransferase 1, mitochondrial (GPAM, Q9HCL2); Glycerol-3-phosphate dehydrogenase [NAD(+)], cytoplasmic (GPD1, P21695); Phosphatidylglycerophosphatase and protein-tyrosine phosphatase 1 (PTPMT1, Q8WUK0); 1-acyl-sn-glycerol-3-phosphate acyltransferase epsilon (AGPAT5, Q9NUQ2)

Metabolites:
Anteisoheptadecanoyl-CoA; CDP-DG(i-12:0/a-17:0); CDP-DG(i-14:0/a-17:0); CL(i-12:0/a-17:0/i-14:0/a-17:0); Coenzyme A; Cytidine monophosphate; Cytidine triphosphate; Dihydroxyacetone phosphate; Glycerol 3-phosphate; Hydrogen Ion; Isododecanoyl-CoA; LPA(i-12:0/0:0); NAD; NADH; PA(i-12:0/a-17:0); PG(i-12:0/a-17:0); PGP(i-12:0/a-17:0); Phosphate; Pyrophosphate; Water

Steps:
1. NADH + Dihydroxyacetone phosphate + Hydrogen Ion => NAD + Glycerol 3-phosphate; catalysed by Glycerol-3-phosphate dehydrogenase [NAD(+)], cytoplasmic (GPD1)
2. Isododecanoyl-CoA + Glycerol 3-phosphate => Coenzyme A + LPA(i-12:0/0:0); catalysed by Glycerol-3-phosphate acyltransferase 1, mitochondrial (GPAM)
3. LPA(i-12:0/0:0) + Anteisoheptadecanoyl-CoA => Coenzyme A + PA(i-12:0/a-17:0); catalysed by 1-acyl-sn-glycerol-3-phosphate acyltransferase epsilon (AGPAT5)
4. Cytidine triphosphate + PA(i-12:0/a-17:0) => CDP-DG(i-12:0/a-17:0) + Pyrophosphate; catalysed by Phosphatidate cytidylyltransferase 2 (CDS2); EC 2.7.7.41
5. CDP-DG(i-12:0/a-17:0) + Glycerol 3-phosphate => Cytidine monophosphate + PGP(i-12:0/a-17:0); catalysed by CDP-diacylglycerol--glycerol-3-phosphate 3-phosphatidyltransferase, mitochondrial (PGS1); EC 2.7.8.5
6. Water + PGP(i-12:0/a-17:0) => Phosphate + PG(i-12:0/a-17:0); catalysed by Phosphatidylglycerophosphatase and protein-tyrosine phosphatase 1 (PTPMT1)
7. CDP-DG(i-14:0/a-17:0) + PG(i-12:0/a-17:0) => Cytidine monophosphate + CL(i-12:0/a-17:0/i-14:0/a-17:0); catalysed by Cardiolipin synthase (CRLS1)

Linked pathways:
Glycolysis via Dihydroxyacetone phosphate

References:
PMID 16678169, PMID 21173190, PMID 22409430, PMID 18238778, PMID 16460752, PMID 24549054, PMID 7772607, PMID 14702039, PMID 17974005